KBase model GCF_000022065.1: Peptidoglycan biosynthesis
Organism: Ruminiclostridium cellulolyticum H10
5 reactions and 3 genes.
The model file names no subsystems; reactions are grouped by the subsystem or pathway that their identifiers have in BiGG, VMH, KEGG or MetaCyc, so a group may be only a fragment of its pathway.

- H2O + Bactoprenyl diphosphate → Phosphate + 2 H+ + Undecaprenylphosphate in the cytosol. Undecaprenyl-diphosphate phosphohydrolase (EC 3.6.1.27), encoded by CCEL_RS05750.
- Undecaprenylphosphate + UDPMurAc(oyl-L-Ala-D-gamma-Glu-L-Lys-D-Ala-D-Ala) ⇌ UMP + MurAc(oyl-L-Ala-D-gamma-Glu-L-Lys-D-Ala-D-Ala)-diphospho- undecaprenol in the cytosol. UDPMurAc(oyl-L-Ala-D-gamma-Glu-L-Lys-D-Ala-D-Ala):undecaprenyl-phosphate phospho-N-acetylmuramoyl-pentapeptide-transferase (EC 2.7.8.13), encoded by CCEL_RS02420.
- Undecaprenylphosphate + UDP-N-acetylmuramoyl-L-alanyl-D-glutamyl-6-carboxy-L-lysyl-D-alanyl- D-alanine ⇌ UMP + Undecaprenyl-diphospho-N-acetylmuramoyl-L-alanyl-D-glutamyl-meso-2-6-diaminopimeloyl-D-alanyl-D-alanine in the cytosol. UDP-N-acetylmuramoyl-L-alanyl-gamma-D-glutamyl-meso-2,6-diaminopimeloyl-D-alanyl-D-alanine:undecaprenyl-phosphate phospho-N-acetylmuramoyl-pentapeptide-transferase (EC 2.7.8.13), encoded by CCEL_RS02420.
- UDP-N-acetylglucosamine + Undecaprenyl-diphospho-N-acetylmuramoyl-L-alanyl-D-glutamyl-meso-2-6-diaminopimeloyl-D-alanyl-D-alanine ⇌ UDP + Undecaprenyl-diphospho-N-acetylmuramoyl--N-acetylglucosamine-L-ala-D-glu-meso-2-6-diaminopimeloyl-D-ala-D-ala in the cytosol. UDP-N-acetyl-D-glucosamine:undecaprenyl-diphospho-N-acetylmuramoyl-L-alanyl-gamma-D-glutamyl-meso-2,6-diaminopimeloyl-D-alanyl-D-alanine 4-beta-N-acetylglucosaminlytransferase (EC 2.4.1.227), encoded by CCEL_RS02430.
- UDP-N-acetylglucosamine + MurAc(oyl-L-Ala-D-gamma-Glu-L-Lys-D-Ala-D-Ala)-diphospho- undecaprenol ⇌ UDP + Undecaprenyl-diphospho-N-acetylmuramoyl-(N-acetylglucosamine)-L-alanyl-gamma-D-glutamyl-L-lysyl-D-alanyl-D-alanine in the cytosol. UDP-N-acetyl-D-glucosamine:N-acetyl-alpha-D-muramyl(oyl-L-Ala-gamma-D-Glu-L-Lys-D-Ala-D-Ala)-diphosphoundecaprenol 4-beta-N-acetylglucosaminlytransferase (EC 2.4.1.227), encoded by CCEL_RS02430.